One subsystem of ecModel_batch (SysBioChalmers/EnzymeConstrained_humanModels), a genome-scale metabolic model of Homo sapiens: 5 reactions and 3 genes.

reaction | equation | compartment | EC | gene rule | PMID
(No1) | ATP [cytosol] + thiamin [cytosol] + 0.0040258 prot_Q9H3S4 [extracellular] => AMP [cytosol] + H+ [cytosol] + thiamin-PP [cytosol] | several | - | TPK1 | -
(No1) | ATP [cytosol] + thiamin-PP [cytosol] + 0.0040258 prot_Q9H3S4 [extracellular] => ADP [cytosol] + thiamin-PPP [cytosol] | several | - | TPK1 | -
(No1) | H2O [cytosol] + thiamin-PPP [cytosol] + 1.1574e-06 prot_Q9BU02 [extracellular] => H+ [cytosol] + Pi [cytosol] + thiamin-PP [cytosol] | several | - | THTPA | -
(No1) | H2O [cytosol] + thiamin-PP [cytosol] + 0.0323 prot_Q9BSD7 [extracellular] => H+ [cytosol] + Pi [cytosol] + thiamin-P [cytosol] | several | - | NTPCR | -
(No1) | H2O [mitochondria] + thiamin-PP [mitochondria] + 0.0323 prot_Q9BSD7 [extracellular] => H+ [mitochondria] + Pi [mitochondria] + thiamin-P [mitochondria] | several | - | NTPCR | -

Subsystem: Thiamine metabolism